# Selenocompound metabolism - Bordetella holmesii 44057
KEGG pathway bhm00450
Organism: Bordetella holmesii 44057 (Prokaryotes > Bacteria > Betaproteobacteria > Bordetella)
The steps and any description are KEGG's general ones. This genome's genes are matched to them by orthology.
Only part of this genome's gene assignments is listed here.
Class: Metabolism > Metabolism of other amino acids

Reactions:
  Hydrogen selenide => Selenophosphoric acid. ATP + Hydrogen selenide + H2O <=> AMP + Selenophosphoric acid + Orthophosphate (R03595, EC 2.7.9.3). Catalysed by selenide, water dikinase: selD (D558_1711).
  L-Seryl-tRNA(Sec) + Selenophosphoric acid => L-Selenocysteinyl-tRNA(Sec). L-Seryl-tRNA(Sec) + Selenophosphoric acid <=> L-Selenocysteinyl-tRNA(Sec) + Orthophosphate (R08219, EC 2.9.1.1). Catalysed by L-seryl-tRNA(Ser) seleniumtransferase: selA (D558_1707).
  Selenate => Adenylyl selenate. ATP + Selenate <=> Diphosphate + Adenylyl selenate (R04929, EC 2.7.7.4). Catalysed by sulfate adenylyltransferase subunit 1: cysN (D558_2489); sulfate adenylyltransferase subunit 2: cysD (D558_2488).
  L-Selenocystathionine => Selenohomocysteine. L-Selenocystathionine + H2O <=> Selenohomocysteine + Ammonia + Pyruvate (R04941, EC 4.4.1.13). Catalysed by cysteine-S-conjugate beta-lyase: metC (D558_1498).
  Selenohomocysteine => L-Selenomethionine. Selenohomocysteine + 5-Methyltetrahydropteroyltri-L-glutamate <=> L-Selenomethionine + Tetrahydropteroyltri-L-glutamate (R09365, EC 2.1.1.13, 2.1.1.14). Catalysed by 5-methyltetrahydrofolate--homocysteine methyltransferase: metH (D558_1882); 5-methyltetrahydropteroyltriglutamate--homocysteine methyltransferase: metE (D558_3144).
  L-Selenomethionine => Selenomethionyl-tRNA(Met). ATP + L-Selenomethionine + tRNA(Met) <=> AMP + Diphosphate + Selenomethionyl-tRNA(Met) (R04773, EC 6.1.1.10). Catalysed by methionyl-tRNA synthetase: metG (D558_0510).
  Selenite => Hydrogen selenide. Hydrogen selenide + 3 NADP+ + 3 H2O <=> Selenite + 3 NADPH + 5 H+ (R03596, EC 1.8.1.9). Catalysed by thioredoxin reductase (NADPH): trxB (D558_0199).
  Methylselenic acid => Methaneselenol. 2 NADPH + 2 H+ + Methylselenic acid <=> 2 NADP+ + 2 H2O + Methaneselenol (R09372, EC 1.8.1.9). Catalysed by thioredoxin reductase (NADPH): trxB.
